One subsystem of lb-wt_transition_phaseContext_Model (extrevaro/e-merlin), a genome-scale metabolic model of Pseudomonas putida KT2440: 6 reactions and 7 genes.
The model file names no subsystems; reactions are grouped by the subsystem or pathway that their identifiers have in BiGG, VMH, KEGG or MetaCyc, so a group may be only a fragment of its pathway.

1. Urate oxidase, EC 1.7.3.3
   H2O + O2 + Urate C5H4N4O3 -> H+ + Hydrogen peroxide + 5-Hydroxyisourate  (cytosol)
   Genes: PP_3099

2. Hydroxyisourate hydrolase, EC 3.5.2.17
   H2O + 5-Hydroxyisourate <-> 5-Hydroxy-2-oxo-4-ureido-2,5-dihydro-1H-imidazole-5-carboxylate  (cytosol)
   Genes: PP_4285

3. 5-Hydroxy-2-oxo-4-ureido-2,5-dihydro-1H-imidazole-5-carboxylate decarboxylase, spontaneous
   H+ + 5-Hydroxy-2-oxo-4-ureido-2,5-dihydro-1H-imidazole-5-carboxylate -> Allantoin + CO2  (cytosol)
   Genes: PP_4287

4. Allantoin racemase
   Allantoin (alltn__R_c) <-> Allantoin (alltn_c)  (cytosol)
   Genes: PP_4310

5. 2 oxo 4 hydroxy 4 carboxy 5 ureidoimidazoline decarboxylase  alltn R producing
   H+ + 5-Hydroxy-2-oxo-4-ureido-2,5-dihydro-1H-imidazole-5-carboxylate -> Allantoin + CO2  (cytosol)
   Genes: PP_s0001

6. Beta ureidopropionase
   3-Ureidoisobutyrate + 2 H+ + H2O -> L-3-Amino-isobutanoate + CO2 + Ammonium  (cytosol)
   Genes: PP_0614 or PP_4034

Subsystem: Alternate Carbon and Nitrogen source, Nucleotide Metabolism